Pyruvate metabolism in Moraxella catarrhalis
Subsystem of 480.217 (emmamglass/ProbioticsAndWomensHealth), a genome-scale metabolic model of Moraxella catarrhalis. It holds 12 reactions and 13 genes.
The model file names no subsystems; reactions are grouped by the subsystem or pathway that their identifiers have in BiGG, VMH, KEGG or MetaCyc, so a group may be only a fragment of its pathway.
The model names genes by KEGG entries, such as mct:MCR_1202. These are probably homologs, not this organism's own genes.

1. Glyoxalase Ii, EC 3.1.2.6
   (R)-S-Lactoylglutathione + H2O ⇌ GSH + H+ + D-Lactate  (cytosol)
   Genes: mct:MCR_1202 or mmar:MODMU_0804

2. (R)-S-Lactoylglutathione methylglyoxal-lyase (isomerizing), EC 4.4.1.5
   (R)-S-Lactoylglutathione ⇌ GSH + 2-Oxopropanal  (cytosol)
   Genes: mcs:DR90_496

3. (R)-Lactate Hydro-Lyase, EC 4.2.1.130
   H2O + 2-Oxopropanal → D-Lactate + H+  (cytosol)
   Genes: swd:Swoo_2968

4. (R)-Lactate:ferricytochrome-c 2-oxidoreductase, EC 1.1.2.4
   2 Cytochrome c3+ + D-Lactate ⇌ Pyruvate + 2 H+ + 2 Cytochrome c2+  (cytosol)
   Genes: mcs:DR90_1590

5. ATP:pyruvate, water phosphotransferase, EC 2.7.9.2
   H2O + ATP + Pyruvate → Phosphate + AMP + Phosphoenolpyruvate + 3 H+  (cytosol)
   Genes: mcs:DR90_801

6. Malate Dehydrogenase (Oxaloacetate Decarboxylating) (Nadp+), EC 1.1.1.40
   NADP + L-Malate ⇌ NADPH + CO2 + Pyruvate  (cytosol)
   Genes: mcs:DR90_1452

7. L-Lactate Dehydrogenase (Ferricytochrome), EC 1.1.2.3
   L-Lactate + 2 Cytochrome c3+ ⇌ Pyruvate + 2 H+ + 2 Cytochrome c2+  (cytosol)
   Genes: mct:MCR_0822 or spiu:SPICUR_03650

8. Aldehyde Dehydrogenase, EC 1.2.1.22, 1.2.1.23, 1.2.1.3
   H2O + NAD + 2-Oxopropanal ⇌ NADH + Pyruvate + 2 H+  (cytosol)
   Genes: aff:H3L97_05900

9. 'malic' enzyme, EC 1.1.1.38, 1.1.1.39
   NAD + L-Malate ⇌ NADH + CO2 + Pyruvate  (cytosol)
   Genes: cyi:CBM981_0512

10. Malate Synthase, EC 2.3.3.9, 4.1.3.2
   H2O + Acetyl-CoA + Glyoxalate → L-Malate + CoA + H+  (cytosol)
   Genes: moi:MOVS_01525

11. Acetyl-CoA hydrolase, EC 3.1.2.1
   H2O + Acetyl-CoA → CoA + Acetate + H+  (cytosol)
   Genes: dat:HRM2_15970

12. (S)-lactaldehyde:NAD+ oxidoreductase, EC 1.2.1.-, 1.2.1.21, 1.2.1.22
   L-Lactaldehyde + H2O + NAD ⇌ NADH + 2 H+ + L-Lactate  (cytosol)
   Genes: aff:H3L97_05900